# Cardiolipin Biosynthesis CL(16:0/16:0/22:0/22:1(13Z)) (SMP0098313, PW099336)

Organism: Drosophila melanogaster
Category: Metabolic

## Reactions and transport
1. NADH + Dihydroxyacetone phosphate + Hydrogen Ion => NAD + Glycerol 3-phosphate; catalysed by Glycerol-3-phosphate dehydrogenase [NAD(+)], cytoplasmic (Gpdh)
2. Palmityl-CoA + Glycerol 3-phosphate => Coenzyme A + LPA(16:0/0:0); catalysed by BcDNA.GH07066 (mino)
3. Palmityl-CoA + LPA(16:0/0:0) => Coenzyme A + PA(16:0/16:0); catalysed by 1-acyl-sn-glycerol-3-phosphate acyltransferase (Agpat1)
4. Transport: PA(16:0/16:0) [Mitochondrial Outer Membrane] => PA(16:0/16:0) [Mitochondrial Inner Membrane]
5. Cytidine triphosphate + PA(16:0/16:0) => Pyrophosphate + CDP-DG(16:0/16:0); catalysed by Phosphatidate cytidylyltransferase (CdsA-RA); EC 2.7.7.41
6. Glycerol 3-phosphate + CDP-DG(16:0/16:0) => Cytidine monophosphate + PGP(16:0/16:0); catalysed by CDP-diacylglycerol--glycerol-3-phosphate 3-phosphatidyltransferase (PL D); EC 2.7.8.5
7. Water + PGP(16:0/16:0) => PG(16:0/16:0) + Phosphate; catalysed by Phosphatidylglycerophosphatase and protein-tyrosine phosphatase 1 (PTPMT1)
8. PG(16:0/16:0) + CDP-DG(22:0/22:1(13Z)) => Cytidine monophosphate + CL(16:0/16:0/22:0/22:1(13Z)); catalysed by Probable cardiolipin synthase (CMP-forming) (CLS)

## Linked pathways
Glycolysis via Dihydroxyacetone phosphate

## Proteins
Phosphatidate cytidylyltransferase (CdsA-RA, B6IDT4); BcDNA.GH07066 (mino, Q9Y137); 1-acyl-sn-glycerol-3-phosphate acyltransferase (Agpat1, Q9VYJ4); Glycerol-3-phosphate dehydrogenase [NAD(+)], cytoplasmic (Gpdh, Q9VML0); CDP-diacylglycerol--glycerol-3-phosphate 3-phosphatidyltransferase (PL D, Q9VE36); Phosphatidylglycerophosphatase and protein-tyrosine phosphatase 1 (PTPMT1, Q9VCI6); Probable cardiolipin synthase (CMP-forming) (CLS, Q9VBN4)

## Metabolites
CDP-DG(16:0/16:0); CDP-DG(22:0/22:1(13Z)); CL(16:0/16:0/22:0/22:1(13Z)); Coenzyme A; Cytidine monophosphate; Cytidine triphosphate; Dihydroxyacetone phosphate; Glycerol 3-phosphate; Hydrogen Ion; LPA(16:0/0:0); NAD; NADH; PA(16:0/16:0); PG(16:0/16:0); PGP(16:0/16:0); Palmityl-CoA; Phosphate; Pyrophosphate; Water

## Summary
Cardiolipin (CL) is an important component of the inner mitochondrial membrane where it constitutes about 20% of the total lipid composition. It is essential for the optimal function of numerous enzymes that are involved in mitochondrial energy metabolism (Wikipedia). Cardiolipin biosynthesis occurs mainly in the mitochondria, but there also exists an alternative synthesis route for CDP-diacylglycerol that takes place in the endoplasmic reticulum. This second route may supplement this pathway. All membrane-localized enzymes are coloured dark green in the image. First, dihydroxyacetone phosphate (or glycerone phosphate) from glycolysis is used by the cytosolic enzyme glycerol-3-phosphate dehydrogenase [NAD(+)] to synthesize sn-glycerol 3-phosphate. Second, the mitochondrial outer membrane enzyme glycerol-3-phosphate acyltransferase esterifies an acyl-group to the sn-1 position of sn-glycerol 3-phosphate to form 1-acyl-sn-glycerol 3-phosphate (lysophosphatidic acid or LPA). Third, the enzyme 1-acyl-sn-glycerol-3-phosphate acyltransferase converts LPA into phosphatidic acid (PA or 1,2-diacyl-sn-glycerol 3-phosphate) by esterifying an acyl-group to the sn-2 position of the glycerol backbone. PA is then transferred to the inner mitochondrial membrane to continue cardiolipin synthesis. Fourth, magnesium-dependent phosphatidate cytidylyltransferase catalyzes the conversion of PA into CDP-diacylglycerol. Fifth, CDP-diacylglycerol--glycerol-3-phosphate 3-phosphatidyltransferase synthesizes phosphatidylglycerophosphate (PGP). Sixth, phosphatidylglycerophosphatase and protein-tyrosine phosphatase dephosphorylates PGP to form phosphatidylglycerol (PG). Last, cardiolipin synthase catalyzes the synthesis of cardiolipin by transferring a phosphatidyl group from a second CDP-diacylglycerol to PG. It requires a divalent metal cation cofactor.